AGORA2 Escherichia coli KTE68: Reactions with no subsystem
Organism: Escherichia coli KTE68
41 reactions and 20 genes.

1. ATP synthase (four protons for one ATP), periplasmatic
   ADP [cytosol] + 4 H+ [periplasm] + phosphate [cytosol] => ATP [cytosol] + H2O [cytosol] + 3 H+ [cytosol]

2. cytochrome oxidase bd (ubiquinol-8: 2 protons), periplasmatic
   2 H+ [cytosol] + 0.5 O2 [cytosol] + Ubiquinol-8 [cytosol] => H2O [cytosol] + 2 H+ [periplasm] + Ubiquinone-8 [cytosol]

3. formate dehydrogenase (quinone-8: 2 protons), periplasmatic
   Formate [cytosol] + 3 H+ [cytosol] + Ubiquinone-8 [cytosol] => CO2 [cytosol] + 2 H+ [periplasm] + Ubiquinol-8 [cytosol]

4. FMNH2-dependent monooxygenase, EC 1.14.14.5
   Reduced FMN + Isethionic acid + O2 => FMN + glycolaldehyde + H2O + H+ + Sulfite  (cytosol)
   Genes: WP_000055959.1 or A1U9_RS21685

5. FMNH2-dependent monooxygenase (methanesulfonate), EC 1.14.14.34, 1.14.14.5, 1.14.14.
   Reduced FMN + methanesulfonate + O2 => formaldehyde + FMN + H2O + H+ + Sulfite  (cytosol)
   Genes: A1U9_RS21685 or WP_000055959.1

6. FMNH2-dependent monooxygenase (ethanesulfonate)
   ethanesulfonate + Reduced FMN + O2 => Acetaldehyde + FMN + H2O + H+ + Sulfite  (cytosol)
   Genes: A1U9_RS21685 or WP_000055959.1

7. FMNH2-dependent monooxygenase (butanesulfonate), EC 1.14.14.5
   butanesulfonate + Reduced FMN + O2 => Butanal + FMN + H2O + H+ + Sulfite  (cytosol)
   Genes: A1U9_RS21685 or WP_000055959.1

8. FMN-dependent monooxygenase (hexanesulfonate)
   Reduced FMN + hexanesulfonate + O2 => FMN + H2O + H+ + hexanal + Sulfite  (cytosol)
   Genes: A1U9_RS21685 or WP_000055959.1

9. FMNH2-dependent monooxygenase (sulfoacetate)
   Reduced FMN + O2 + sulfoacetate => FMN + glyoxylate + H2O + H+ + Sulfite  (cytosol)
   Genes: A1U9_RS21685 or WP_000055959.1

10. Fe2 NAD oxidoreductase
   2 Fe2+ + H+ + NAD+ <=> 2 Fe3+ + NADH  (cytosol)
   Genes: A1U9_RS22340

11. bio1
   0.0030965 10-Formyltetrahydrofolate + 0.0030965 2-Demethylmenaquinone 8 + 0.0030965 5-Methyltetrahydrofolate + 0.0030965 acyl carrier protein + 0.025011 Peptidoglycan polymer (n subunits) + 0.0030965 Adenosylcobalamin + 0.42793 L-alanine + 0.0030965 S-Adenosyl-L-methionine + 0.2467 L-arginine + 0.20083 L-asparagine + 0.20083 L-aspartate + 40.1102 ATP + 0.0030965 calcium(2+) + 0.0030965 Chloride + 0.010648 cardiolipin (tetraoctadecanoyl, n-C18:0) + 0.010648 cardiolipin (14-methyl-hexadecanoyl, anteiso-C17) + 0.010648 cardiolipin (15-methyl-hexadecanoyl, iso-C17) + 0.0030965 CoA + 0.0030965 Co2+ + 0.025011 core oligosaccharide lipid A + 0.084104 CTP + 0.0030965 Cu2+ + 0.076147 L-cysteine + 0.015412 dATP + 0.016629 dCTP + 0.016629 dGTP + DNA replication + 0.02504 dTDP-L-rhamnose + 0.015412 dTTP + 0.0030965 FAD + 0.0030965 Fe2+ + 0.0030965 Fe3+ + 0.21909 L-glutamine + 0.21909 L-glutamate + 0.50987 Glycine + 0.0030965 Reduced glutathione + 0.13541 GTP + 35.5403 H2O + 0.079264 L-histidine + 0.2418 L-isoleucine + 0.0030965 potassium + 0.02504 KDO(2)-lipid IV(A) with laurate + 0.37539 L-leucine + 0.28544 L-lysine + 0.1278 L-methionine + 0.0030965 magnesium + 0.0030965 Mn2+ + 0.0030965 Menaquinone 8 + 0.0030965 NAD+ + 0.0030965 NADP+ + 0.010648 phosphatidylethanolamine (dioctadecanoyl, n-C18:0) + 0.010648 Phosphatidylethanolamine (14-methyl-hexadecanoyl, anteiso-C17) + 0.010648 Phosphatidylethanolamine (15-methyl-hexadecanoyl, iso-C17) + 0.010648 Phosphatidylglycerol (dioctadecanoyl, n-C18:0) + 0.010648 Phosphatidylglycerol (14-methyl-hexadecanoyl, anteiso-C17) + 0.010648 Phosphatidylglycerol (15-methyl-hexadecanoyl, iso-C17) + 0.15452 L-phenylalanine + 0.0030965 Protoheme + 0.18435 L-proline + Protein biosynthesis + 0.0030965 Putrescine + 0.0030965 Pyridoxal 5-phosphate + 0.0030965 Ubiquinone-8 + 0.0030965 Riboflavin + RNA transcription + 0.17946 L-serine + 0.0030965 Siroheme + 0.0030965 sulfate + 0.0030965 Spermidine + 0.0030965 5,6,7,8-Tetrahydrofolate + 0.0030965 Thiamine diphosphate + 0.21107 L-threonine + 0.047202 L-tryptophan + 0.12068 L-tyrosine + 0.025011 Undecaprenyl diphosphate + 0.090832 UTP + 0.35223 L-valine + 0.0030965 Zinc => 0.025011 Peptidoglycan polymer (n-1 subunits) + 40 ADP + 0.0030965 apoprotein + Produced biomass + 0.0030965 Cobinamide + 0.0030965 5,6-Dimethylbenzimidazole + 40 H+ + 39.9969 phosphate + 0.4846 Diphosphate  (cytosol)

12. flavin reductase (NAD), EC 1.5.1.36, 1.5.1.41
   H+ + NADH + Riboflavin => NAD+ + Reduced riboflavin  (cytosol)
   Genes: A1U9_RS24185

13. frdo, EC 1.18.1.2
   Reduced ferredoxin + NADP+ => Oxidized ferredoxin + H+ + NADPH  (cytosol)
   Genes: WP_000796330.1 or WP_001287010.1 or A1U9_RS00405

14. hydrogen:ferredoxin oxidoreductase, EC 1.12.7.2
   Reduced ferredoxin => Oxidized ferredoxin + Hydrogen  (cytosol)

15. hydrogenase (ubiquinone-8: 2 protons), periplasmatic
   Hydrogen [cytosol] + 2 H+ [cytosol] + Ubiquinone-8 [cytosol] => 2 H+ [periplasm] + Ubiquinol-8 [cytosol]

16. Hydrogenase (menaquinone8: 2 protons), periplasmatic
   Hydrogen [cytosol] + 2 H+ [cytosol] + Menaquinone 8 [cytosol] => 2 H+ [periplasm] + Menaquinol 8 [cytosol]

17. Cytochrome oxidase, proton pump (Menaquinol), periplasmatic
   4 H+ [cytosol] + Menaquinol 8 [cytosol] + 0.5 O2 [cytosol] => H2O [cytosol] + 4 H+ [periplasm] + Menaquinone 8 [cytosol]

18. NADH dehydrogenase (menaquinone-8 & 0 protons), EC 1.6.5.3
   H+ + Menaquinone 8 + NADH => Menaquinol 8 + NAD+  (cytosol)
   Genes: WP_000211045.1 or A1U9_RS20925

19. cytochrome oxidase bd (menaquinol-8: 2 protons), periplasmatic
   2 H+ [cytosol] + Menaquinol 8 [cytosol] + 0.5 O2 [cytosol] => H2O [cytosol] + 2 H+ [periplasm] + Menaquinone 8 [cytosol]

20. Dimethyl sulfoxide reductase (Menaquinol 8), EC 1.8.5.3
   Dimethyl sulfoxide + Menaquinol 8 => Dimethyl sulfide + H2O + Menaquinone 8  (cytosol)
   Genes: A1U9_RS21885 and A1U9_RS21875 and A1U9_RS21880

21. Dimethyl sulfoxide reductase (Menaquinol), periplasmatic
   Dimethyl sulfoxide [periplasm] + Menaquinol 8 [cytosol] => Dimethyl sulfide [periplasm] + H2O [periplasm] + Menaquinone 8 [cytosol]

22. Ammonia-forming cytochrome c nitrite reductase, periplasmic (Menaquinol), periplasmatic
   2 H+ [periplasm] + 3 Menaquinol 8 [cytosol] + Nitrite [periplasm] => 2 H2O [periplasm] + 3 Menaquinone 8 [cytosol] + Ammonium [periplasm]

23. Nitrate reductase (Menaquinol-8), periplasmatic
   2 H+ [cytosol] + Menaquinol 8 [cytosol] + Nitrate [cytosol] => H2O [cytosol] + 2 H+ [periplasm] + Menaquinone 8 [cytosol] + Nitrite [cytosol]

24. nitrite Reductase (NADH), EC 1.7.1.15
   5 H+ + 3 NADH + Nitrite => 2 H2O + 3 NAD+ + Ammonium  (cytosol)
   Genes: 1182675.3.3970_50.peg

25. Nitrite reductase (NADP), EC 1.7.1.4
   5 H+ + 3 NADPH + Nitrite => 2 H2O + 3 NADP+ + Ammonium  (cytosol)
   Genes: 1182675.3.3970_50.peg

26. Cytochrome c nitrite reductase, EC 1.7.2.2
   6 Ferricytochrome c + 2 H2O + Ammonium <=> 6 Ferrocytochrome C + 8 H+ + Nitrite  (cytosol)
   Genes: A1U9_RS28650 or A1U9_RS19855

27. Respiratory nitrate reductase, periplasmic (Menaquinol), periplasmatic
   Menaquinol 8 [cytosol] + Nitrate [periplasm] => H2O [periplasm] + Menaquinone 8 [cytosol] + Nitrite [periplasm]

28. Ammonia-forming cytochrome c nitrite reductase, periplasmic (Ubiquinol), periplasmatic
   2 H+ [periplasm] + Nitrite [periplasm] + 3 Ubiquinol-8 [cytosol] => 2 H2O [periplasm] + Ammonium [periplasm] + 3 Ubiquinone-8 [cytosol]

29. Trimethylamine N-oxide reductase (menaquinol 8), EC 1.6.6.9
   H+ + Menaquinol 8 + Trimethylamine N-oxide => H2O + Menaquinone 8 + trimethylamine  (cytosol)
   Genes: A1U9_RS21875 and A1U9_RS21880 and A1U9_RS21885

30. Trimethylamine N-oxide reductase menaquinol 8 (extracellular) irreversible, periplasmatic
   H+ [periplasm] + Menaquinol 8 [cytosol] + Trimethylamine N-oxide [periplasm] => H2O [periplasm] + Menaquinone 8 [cytosol] + trimethylamine [periplasm]

31. Trimethylamine N-oxide reductase demethylmenaquinol 8 (extracellular), periplasmatic
   2-Demethylmenaquinol 8 [cytosol] + H+ [periplasm] + Trimethylamine N-oxide [periplasm] <=> 2-Demethylmenaquinone 8 [cytosol] + H2O [periplasm] + trimethylamine [periplasm]

32. Hydrogenase (Demethylmenaquinone-8: 2 protons), EC 1.12.99.6
   2-Demethylmenaquinone 8 + Hydrogen => 2-Demethylmenaquinol 8  (cytosol)
   Genes: (A1U9_RS21535 or A1U9_RS05280) and (A1U9_RS21530 or A1U9_RS05295)

33. Dimethyl sulfoxide reductase (Demethylmenaquinol 8), EC 1.8.5.3
   2-Demethylmenaquinol 8 + Dimethyl sulfoxide => 2-Demethylmenaquinone 8 + Dimethyl sulfide + H2O  (cytosol)
   Genes: A1U9_RS21875 and A1U9_RS21880 and A1U9_RS21885

34. NADH dehydrogenase (demethylmenaquinone-8 & 0 protons), EC 1.6.5.3
   2-Demethylmenaquinone 8 + H+ + NADH => 2-Demethylmenaquinol 8 + NAD+  (cytosol)
   Genes: WP_000211045.1 or A1U9_RS20925

35. Dimethyl sulfoxide reductase (2-demethylmenaquinone), periplasmatic
   2-Demethylmenaquinol 8 [cytosol] + Dimethyl sulfoxide [periplasm] => 2-Demethylmenaquinone 8 [cytosol] + Dimethyl sulfide [periplasm] + H2O [periplasm]

36. Trimethylamine N-oxide reductase (demethylmenaquinol 8), EC 1.6.6.9
   2-Demethylmenaquinol 8 + H+ + Trimethylamine N-oxide => 2-Demethylmenaquinone 8 + H2O + trimethylamine  (cytosol)
   Genes: A1U9_RS21880 and A1U9_RS21875 and A1U9_RS21885

37. NADH dehydrogenase (ubiquinone-8 ), EC 1.6.5.3
   H+ + NADH + Ubiquinone-8 => NAD+ + Ubiquinol-8  (cytosol)
   Genes: A1U9_RS20925 or WP_000211045.1

38. NADH dehydrogenase (ubiquinone-8 & 3.5 protons), periplasmatic
   4.5 H+ [cytosol] + NADH [cytosol] + Ubiquinone-8 [cytosol] => 3.5 H+ [periplasm] + NAD+ [cytosol] + Ubiquinol-8 [cytosol]

39. Nitrate reductase (Ubiquinol-8), periplasmatic
   2 H+ [cytosol] + Nitrate [cytosol] + Ubiquinol-8 [cytosol] => H2O [cytosol] + 2 H+ [periplasm] + Nitrite [cytosol] + Ubiquinone-8 [cytosol]

40. Respiratory nitrate reductase, periplasmic (Ubiquinol), periplasmatic
   Nitrate [periplasm] + Ubiquinol-8 [cytosol] => H2O [periplasm] + Nitrite [periplasm] + Ubiquinone-8 [cytosol]

41. sn-glycerol 3-phosphate:quinone oxidoreductase
   Glycerol 3-phosphate + Chinone <=> Dihydroxyacetone phosphate + Hydroquinone  (cytosol)
   Genes: WP_000448129.1

Genes: A1U9_RS21885, A1U9_RS21875, A1U9_RS21880, WP_000055959.1, A1U9_RS21685, A1U9_RS22340, A1U9_RS24185, WP_000796330.1, WP_001287010.1, A1U9_RS00405, A1U9_RS21535, A1U9_RS05280, A1U9_RS21530, A1U9_RS05295, WP_000211045.1, A1U9_RS20925, 1182675.3.3970_50.peg, A1U9_RS28650, A1U9_RS19855, WP_000448129.1